Model Exported from COBRA Toolbox (hongzhonglu/yeast_GEM_multi_omics_analysis): Transport [c, g]
Organism: Saccharomyces cerevisiae S288C
11 reactions.

- GDP (s_0740) ⇌ GDP (s_0739) in the cytoplasm. GDP transport, no gene assigned.
- H+ (s_0794) ⇌ H+ (s_0797) in the cytoplasm. H+ diffusion, no gene assigned.
- H2O (s_0803) ⇌ H2O (s_0806) in the cytoplasm. water diffusion, no gene assigned.
- ceramide backbone (s_3721) → ceramide backbone (s_3722) in the cytoplasm. ceramide transport, no gene assigned. pseudo-reaction part of the SLIMEr formalism (PR #112); units in mg/gDWh
- inositol phosphomannosylinositol phosphoceramide backbone (s_0859) → inositol phosphomannosylinositol phosphoceramide backbone (s_3723) in the cytoplasm. inositol phosphomannosylinositol phosphoceramide transport, no gene assigned. pseudo-reaction part of the SLIMEr formalism (PR #112); units in mg/gDWh
- inositol-P-ceramide backbone (s_0892) → inositol-P-ceramide backbone (s_3724) in the cytoplasm. inositol-P-ceramide transport, no gene assigned. pseudo-reaction part of the SLIMEr formalism (PR #112); units in mg/gDWh
- mannosylinositol phosphorylceramide backbone (s_1114) → mannosylinositol phosphorylceramide backbone (s_3725) in the cytoplasm. mannosylinositol phosphorylceramide transport, no gene assigned. pseudo-reaction part of the SLIMEr formalism (PR #112); units in mg/gDWh
- phosphate (s_1322) ⇌ phosphate (s_1325) in the cytoplasm. phosphate transport, no gene assigned.
- UDP (s_1538) ⇌ UDP (s_1539) in the cytoplasm. UDP transport, no gene assigned. added after Gapfilling (PR #185); unknown transporter
- UMP (s_1545) ⇌ UMP (s_1546) in the cytoplasm. UMP transport, no gene assigned.
- UDP-N-acetyl-alpha-D-glucosamine (s_1544) ⇌ UDP-N-acetyl-alpha-D-glucosamine (s_4025) in the cytoplasm. UDP-N-acetyl-alpha-D-glucosamine transport, no gene assigned.